Pathway: Styrene degradation - Saccharolobus solfataricus 98/2
KEGG pathway sol00643
Organism: Saccharolobus solfataricus 98/2 (Prokaryotes > Archaea > Thermoproteota > Saccharolobus)
Projected from a reference pathway through KEGG orthologs, so not all of it need apply to this organism.
Class: Metabolism > Xenobiotics biodegradation and metabolism

Reactions
Homogentisate => 4-Maleylacetoacetate. Homogentisate + Oxygen <=> 4-Maleylacetoacetate (R02519, EC 1.13.11.5). Catalysed by homogentisate 1,2-dioxygenase: Ssol_2369.
Acrylic acid => Propenoyl-CoA. Acetyl-CoA + Acrylic acid <=> Acetate + Propenoyl-CoA (R05509, EC 2.8.3.12). Catalysed by glutaconate CoA-transferase, subunit A: Ssol_2058; glutaconate CoA-transferase, subunit B: Ssol_2059.
Acrylamide => Acrylic acid. Acrylic acid + Ammonia <=> Acrylamide + H2O (R05551, EC 3.5.1.4). Catalysed by amidase: Ssol_2848.
2-Phenylacetamide => Phenylacetic acid. 2-Phenylacetamide + H2O <=> Phenylacetic acid + Ammonia (R02540, EC 3.5.1.4). Catalysed by amidase: Ssol_2848.
